4 hydroxyphenylacetate catabolism in an organism or community that the file does not name
Subsystem of GCF_017751225.1 (allons42/eBiota), a genome-scale metabolic model of an organism or community that the file does not name. It holds 5 reactions and 3 genes.
The model file names no subsystems; reactions are grouped by the subsystem or pathway that their identifiers have in BiGG, VMH, KEGG or MetaCyc, so a group may be only a fragment of its pathway.

1. 4 hydroxyphenylacetate 3 monooxygenase FADH2 (4HOXPACMOF), EC 1.14.14.9
   Flavin adenine dinucleotide reduced + O2 + 4-Hydroxyphenylacetate => Flavin adenine dinucleotide oxidized + H2O + 3-4-Dihydroxyphenylacetate  (cytosol)
   Genes: WP_012670793.1

2. 3 4 dihydroxyphenylacetate 2 3 dioxygenase (DHPDO), EC 1.13.11.15
   O2 + 3-4-Dihydroxyphenylacetate => H+ + 2-Hydroxy-5-carboxymethylmuconate-Semialdehyde  (cytosol)

3. 4 carboxy 2 hydroxymuconate 6 semialdehyde dehydrogenase (CMCMSAD), EC 1.2.1.60
   H2O + Nicotinamide adenine dinucleotide + 2-Hydroxy-5-carboxymethylmuconate-Semialdehyde => 2 H+ + Nicotinamide adenine dinucleotide - reduced + 5-Carboxymethyl-2-hydroxymuconate  (cytosol)

4. 4 hydroxyphenylacetate 3 monooxygenase nadh (HPA3MO), EC 1.14.14.9
   H+ + Nicotinamide adenine dinucleotide - reduced + O2 + 4-Hydroxyphenylacetate => H2O + Nicotinamide adenine dinucleotide + 3-4-Dihydroxyphenylacetate  (cytosol)
   Genes: WP_012669687.1 or WP_012670793.1

5. 5 carboxy 2 oxohept 3 enedioate decarboxylation (OPTCCL)
   H+ + 5-Carboxy-2-oxohept-3-enedioate => CO2 + 2-Hydroxyhepta-2-4-dienedioate  (cytosol)
   Genes: WP_020064964.1